AGORA 1.03 Kytococcus sedentarius DSM 20547: Vitamin B12 metabolism
Organism: Kytococcus sedentarius DSM 20547
10 reactions and 4 genes.

1. Cobinamide adenyltransferase, EC 2.5.1.17
   ATP + Cobinamide + H+ <=> Adenosyl cobinamide + triphosphate(5-)  (cytosol)
   Genes: unknown gene

2. Adenosyl cobinamide kinase, EC 2.7.1.156
   Adenosyl cobinamide + ATP => Adenosyl cobinamide phosphate + ADP + H+  (cytosol)
   Genes: unknown gene

3. Adenosyl cobinamide phosphate guanyltransferase, EC 2.7.7.62
   Adenosyl cobinamide phosphate + GTP + H+ => Adenosine-GDP-cobinamide + Diphosphate  (cytosol)
   Genes: unknown gene

4. Adenosylcobalamin 5-phosphate synthase, EC 2.7.8.26
   Adenosine-GDP-cobinamide + N1-(alpha-D-ribosyl)-5,6-dimethylbenzimidazole => Adenosylcobalamin + GMP + H+  (cytosol)
   Genes: unknown gene

5. Precorrin-5 C1-methyltransferase, step 1
   cobalt-precorrin 5 + H2O => acetaldehyde + Cobalt-precorrin-5b + H+  (cytosol)
   Genes: g.1725.peg.1895 or g.1725.peg.1520

6. cob(II)yrinic acid a,c-diamide reductase
   2 Cob(II)yrinate a,c diamide + NADH => 2 Cob(I)yrinate a,c diamide + H+ + NAD+  (cytosol)
   Genes: 478801.4.peg.2539

7. cob(I)yrinic acid a,c-diamide adenosyltransferase, EC 2.5.1.17
   ATP + Cob(I)yrinate a,c diamide + H+ => Adenosyl cobyrinate diamide + triphosphate(5-)  (cytosol)
   Genes: 478801.4.peg.2539

8. alpha-ribazole 5-phosphate phosphatase, EC 3.1.3.73
   N1-(5-Phospho-alpha-D-ribosyl)-5,6-dimethylbenzimidazole + H2O => phosphate + N1-(alpha-D-ribosyl)-5,6-dimethylbenzimidazole  (cytosol)
   Genes: unknown gene

9. S adenosyl L methionine uroporphyrinogen III C methyltransferase
   S-Adenosyl-L-methionine + Uroporphyrinogen III <=> S-Adenosyl-L-homocysteine + H+ + Precorrin 1  (cytosol)
   Genes: g.1725.peg.1666

10. S adenosyl L methionine precorrin 1 C methyltransferase
   S-Adenosyl-L-methionine + Precorrin 1 <=> S-Adenosyl-L-homocysteine + dihydrosirohydrochlorin  (cytosol)
   Genes: g.1725.peg.1666